One subsystem of SRR9206197.asm1 (Gibbons-Lab/2021_microbiome_course_data), a genome-scale metabolic model of an organism or community that the file does not name: 5 reactions and 9 genes.
The model file names no subsystems; reactions are grouped by the subsystem or pathway that their identifiers have in BiGG, VMH, KEGG or MetaCyc, so a group may be only a fragment of its pathway.

reaction | equation | compartment | EC | gene rule | PMID
FRD5 | Fumarate + Menaquinol 6 → Menaquinone 6 + Succinate | cytosol | 1.3.99.1 | - | -
2-oxoglutarate synthase (rev) | 2-Oxoglutarate + CoA + Oxidized ferredoxin → H+ + CO2 + Reduced ferredoxin + Succinyl-CoA | cytosol | 1.2.7.3 | k141_109_78 and k141_109_79 | -
Pyruvate carboxylase | ATP + Bicarbonate + Pyruvate → ADP + H+ + Oxaloacetate + Phosphate | cytosol | 6.4.1.1 | k141_156_23 or k141_156_24 or k141_24_62 or k141_99_29 or (k141_156_23 and k141_99_29) | -
Pyruvate dehydrogenase (dihydrolipoamide dehydrogenase) reversible | Dihydrolipoamide + NAD+ → H+ + Lipoamide + NADH | cytosol | 1.8.1.4 | k141_120_31 or k141_42_27 or k141_90_72 | -
Oxoglutarate dehydrogenase (lipoamide) | 2-Oxoglutarate + H+ + Lipoamide ⇌ CO2 + S Succinyldihydrolipoamide | cytosol | 1.2.4.2 | - | -

Genes: k141_109_78, k141_109_79, k141_156_23, k141_156_24, k141_24_62, k141_99_29, k141_120_31, k141_42_27, k141_90_72

Subsystem: TCA cycle